Transport, Outer Membrane in an organism or community that the file does not name
Subsystem of lane122s000603_bin.2.s (franciscozorrilla/soil_auxo), a genome-scale metabolic model of an organism or community that the file does not name. It holds 21 reactions and 9 genes.
The model file names no subsystems; reactions are grouped by the subsystem or pathway that their identifiers have in BiGG, VMH, KEGG or MetaCyc, so a group may be only a fragment of its pathway.

reaction | equation | compartment | EC | gene rule | PMID
3-methylbutanoic acid transport via diffusion (extracellular to periplasm) | 3-Methylbutanoic acid [extracellular space] <-> 3-Methylbutanoic acid [periplasm] | several | - | NODE_107_length_10464_cov_2_562145_8 | -
3OXOADPt LPAREN ex RPAREN | 3-Oxoadipate [extracellular space] <-> 3-Oxoadipate [periplasm] | several | - | - | -
4-hydroxybenzaldehyde transport via diffusion (extracellular to periplasm) | 4-Hydroxybenzaldehyde [extracellular space] <-> 4-Hydroxybenzaldehyde [periplasm] | several | - | NODE_107_length_10464_cov_2_562145_8 | -
4-Hydroxybenzoate transport (extracellular) | 4-Hydroxybenzoate [extracellular space] <-> 4-Hydroxybenzoate [periplasm] | several | - | NODE_107_length_10464_cov_2_562145_8 | -
Arsenate transporter (extracellular to periplasm) | Arsenate [extracellular space] <-> Arsenate [periplasm] | several | - | NODE_107_length_10464_cov_2_562145_8 | -
Benzoate transport via diffusion (extracellular to periplasm) | Benzoate [extracellular space] <-> Benzoate [periplasm] | several | - | NODE_107_length_10464_cov_2_562145_8 | -
Cellulose export system | Cellulose (n=4 repeating units) [periplasm] -> Cellulose (n=4 repeating units) [extracellular space] | several | - | - | -
Chloramphenicol transport via TolC system | Chloramphenicol [periplasm] + H+ [periplasm] -> Chloramphenicol [extracellular space] + H+ [cytosol] | several | - | NODE_12_length_20940_cov_2_720270_17 and NODE_12_length_20940_cov_2_720270_18 | -
Co transport via diffusion (extracellular to periplasm) | Carbon monoxide [extracellular space] <-> Carbon monoxide [periplasm] | several | - | none (spontaneous) | -
Fatty acid (dodecanoate) transport via facilitated irreversible diffusion (extracellular to periplasm) | Dodecanoate (n-C12:0) [extracellular space] -> Dodecanoate (n-C12:0) [periplasm] | several | - | - | -
Doxorubicin transport via TolC system | Doxorubicin [periplasm] + H+ [periplasm] -> Doxorubicin [extracellular space] + H+ [cytosol] | several | - | NODE_12_length_20940_cov_2_720270_17 and NODE_12_length_20940_cov_2_720270_18 | -
Ferric-dicitrate transport via ton system (extracellular) | Fe(III)dicitrate [extracellular space] + H+ [periplasm] -> Fe(III)dicitrate [periplasm] + H+ [cytosol] | several | - | (NODE_180_length_6889_cov_1_905167_1 and NODE_73_length_12302_cov_2_499223_1) or (NODE_180_length_6889_cov_1_905167_1 and NODE_180_length_6889_cov_1_905167_2 and NODE_73_length_12302_cov_2_499223_1) or (NODE_180_length_6889_cov_1_905167_1 and NODE_180_length_6889_cov_1_905167_2 and NODE_346_length_2958_cov_2_464769_2 and NODE_84_length_11588_cov_2_358787_1) | -
Fusidic acid transport via TolC system | Fusidic acid [periplasm] + H+ [periplasm] -> Fusidic acid [extracellular space] + H+ [cytosol] | several | - | NODE_12_length_20940_cov_2_720270_17 and NODE_12_length_20940_cov_2_720270_18 | -
Guanine transport via diffusion (extracellular to periplasm) | Guanine [extracellular space] <-> Guanine [periplasm] | several | - | NODE_107_length_10464_cov_2_562145_8 | -
L-cysteate transport via ABC system  (extracellular to periplasm) | L-Cysteate [extracellular space] <-> L-Cysteate [periplasm] | several | - | NODE_107_length_10464_cov_2_562145_8 | -
Pentanoate transport via diffusion (extracellular to periplasm) | Pentanoate [extracellular space] <-> Pentanoate [periplasm] | several | - | NODE_107_length_10464_cov_2_562145_8 | -
R 3 Hydroxy acid transport diffusion C60  extracellular to periplasm | 3 hydroxyhexanoic acid [periplasm] <-> 3 hydroxyhexanoic acid [extracellular space] | several | - | - | -
Salmochelin S4 Fe III transport via ton system extracellular | H+ [periplasm] + Salmochelin-S4-Fe-III [extracellular space] -> H+ [cytosol] + Salmochelin-S4-Fe-III [periplasm] | several | - | (NODE_140_length_8154_cov_2_334654_4 and NODE_180_length_6889_cov_1_905167_1) or (NODE_180_length_6889_cov_1_905167_1 and NODE_180_length_6889_cov_1_905167_2 and NODE_73_length_12302_cov_2_499223_1) | -
Tetracycline transport via TolC system | H+ [periplasm] + Tetracycline [periplasm] -> H+ [cytosol] + Tetracycline [extracellular space] | several | - | NODE_12_length_20940_cov_2_720270_17 and NODE_12_length_20940_cov_2_720270_18 | -
Novobiocin transport via diffusion (extracellular to periplasm) | Novobiocin [extracellular space] <-> Novobiocin [periplasm] | several | - | none (spontaneous) | -
Novobiocin transport via TolC system | H+ [periplasm] + Novobiocin [periplasm] -> H+ [cytosol] + Novobiocin [extracellular space] | several | - | NODE_12_length_20940_cov_2_720270_17 and NODE_12_length_20940_cov_2_720270_18 | -

Genes: NODE_107_length_10464_cov_2_562145_8, NODE_12_length_20940_cov_2_720270_17, NODE_12_length_20940_cov_2_720270_18, NODE_180_length_6889_cov_1_905167_1, NODE_73_length_12302_cov_2_499223_1, NODE_180_length_6889_cov_1_905167_2, NODE_346_length_2958_cov_2_464769_2, NODE_84_length_11588_cov_2_358787_1, NODE_140_length_8154_cov_2_334654_4